Nitrogen metabolism in an organism or community that the file does not name
Subsystem of 2014_06_19_bad_fd_off (marichards/methanococcus), a genome-scale metabolic model of an organism or community that the file does not name. It holds 3 reactions and 5 genes.
The model file names no subsystems; reactions are grouped by the subsystem or pathway that their identifiers have in BiGG, VMH, KEGG or MetaCyc, so a group may be only a fragment of its pathway.

1. reduced ferredoxin:dinitrogen oxidoreductase (ATP-hydrolysing), EC 1.18.6.1
   2 H + 16 H2O + 16 ATP + 8 Reducedferredoxin + N2 ⇌ 16 Phosphate + 16 ADP + 2 NH3 + 8 Oxidizedferredoxin + H2  (cytosol)
   Genes: mmp0853 or mmp0856 or mmp0857

2. carbamate hydro-lyase, EC 3.5.1.110, 4.2.1.104
   2 H + Carbamate ⇌ CO2 + NH3  (cytosol)

3. Carbonic acid hydro-lyase, EC 4.2.1.1
   CO2 + H2O → H + H2CO3  (cytosol)
   Genes: mmp1299 or mmp0049

Genes: mmp0853, mmp0856, mmp0857, mmp1299, mmp0049